Aminosugar metabolism in Blautia hydrogenotrophica DSM 10507
Subsystem of AGORA2 Blautia hydrogenotrophica DSM 10507, a genome-scale metabolic model of Blautia hydrogenotrophica DSM 10507, version 2.01. It holds 15 reactions and 18 genes.

- N-acetylneuraminate → N-acetyl-D-mannosamine + Pyruvate in the cytosol. N-Acetylneuraminate lyase (EC 4.1.3.3), encoded by 476272.5.peg.2917 or 476272.5.peg.3190. Rhea 23299; KEGG R01811; MetaNetX MNXR95296.
- N-acetyl-D-glucosamine ⇌ N-acetyl-D-mannosamine in the cytosol. N-Acetylglucosamine 2-Epimerase (EC 5.1.3.8), encoded by 476272.5.peg.194. KEGG R01207; MetaNetX MNXR95247.
- N-acetyl-D-mannosamine + ATP → N-acetyl-D-mannosamine 6-phosphate(2-) + ADP + H+ in the cytosol. N-Acetyl-D-Mannosamine Kinase (EC 2.7.1.60), encoded by 476272.5.peg.3219. Rhea 25256; KEGG R02705; MetaNetX MNXR95805.
- N-acetyl-D-mannosamine 6-phosphate(2-) ⇌ N-acetyl-D-glucosamine 6-phosphate(2-) in the cytosol. N-acetylmannosamine 6-phosphate epimerase (EC 5.1.3.9), encoded by 476272.5.peg.1099 or 476272.5.peg.3189. MetaNetX MNXR81674.
- N-acetyl-D-glucosamine 6-phosphate(2-) + H2O → Acetate + D-Glucosamine 6-phosphate in the cytosol. N-Acetylglucosamine-6-Phosphate Deacetylase (EC 3.5.1.25), encoded by 476272.5.peg.3234. Rhea 22939; KEGG R02059; MetaNetX MNXR95528.
- D-Glucosamine 6-phosphate + H2O → D-Fructose 6-phosphate + Ammonium in the cytosol. Glucosamine-6-Phosphate Deaminase (EC 3.5.99.6), encoded by 476272.5.peg.1236 or 476272.5.peg.3311. Rhea 12175; KEGG R00765; MetaNetX MNXR99905.
- D-Fructose 6-phosphate + L-glutamine → D-Glucosamine 6-phosphate + L-glutamate in the cytosol. Glutamine-Fructose-6-Phosphate Transaminase (EC 2.6.1.16), encoded by 476272.5.2229.peg. MetaNetX MNXR100107.
- H2O + UDP-N-acetyl-alpha-D-glucosamine(2-) ⇌ N-acetyl-D-mannosamine + H+ + UDP in the cytosol. UDP-N-acetyl-D-glucosamine 2-epimerase (Hydrolysis) (EC 3.2.1.183, 5.1.3.14, 5.1.3.7), encoded by 476272.5.peg.66. KEGG R00414; MetaNetX MNXR105025.
- N,N-diacetylchitobiose + H2O ⇌ 2 N-acetyl-D-glucosamine in the cytosol. Hexosaminidase (EC 3.2.1.52), encoded by 476272.5.peg.646. MetaNetX MNXR5635.
- N-Acetyl-D-glucosamine 1-phosphate + H+ + UTP → Diphosphate + UDP-N-acetyl-alpha-D-glucosamine(2-) in the cytosol. UDP-N-Acetylglucosamine Diphosphorylase (EC 2.7.7.23), encoded by 476272.5.360_4_5.peg. MetaNetX MNXR105033.
- UDP-N-acetyl-alpha-D-glucosamine(2-) ⇌ UDP-N-acetyl-D-mannosamine in the cytosol. UDP-N-acetylglucosamine 2-epimerase (EC 5.1.3.14), encoded by 476272.5.peg.66. MetaNetX MNXR55976.
- UDP-N-acetyl-D-mannosamine + Undecaprenyl diphospho N-acetyl-glucosamine ⇌ N-Acetyl-beta-D-mannosaminyl-1,4-N-acetyl-D- glucosaminyldiphosphoundecaprenol + H+ + UDP in the cytosol. beta-1,4-N-acetylmannosaminyltransferase (EC 2.4.1.187), encoded by 476272.5.peg.63. MetaNetX MNXR71097.
- UDP-N-acetyl-alpha-D-glucosamine(2-) ⇌ UDP-N-acetyl-D-galactosamine(2-) in the cytosol. UDP-N-Acetylglucosamine 4-Epimerase (EC 5.1.3.7), encoded by 476272.5.peg.596. MetaNetX MNXR55978.
- Phosphoenolpyruvate + UDP-N-acetyl-alpha-D-glucosamine(2-) ⇌ phosphate + UDP-N-acetyl-3-O-(1-carboxyvinyl)-D-glucosamine in the cytosol. UDP-N-acetylglucosamine 1-carboxyvinyltransferase (EC 2.5.1.7), encoded by 476272.5.peg.2747 or 476272.5.peg.3168. MetaNetX MNXR55980.
- UDP-D-galactose(2-) → UDP-D-galacto-1,4-furanose in the cytosol. UDPgalactopyranose mutase (EC 5.4.99.9), encoded by 476272.5.peg.561. MetaNetX MNXR55999.